A KEGG organism pathway
Organism: Escherichia coli K-12 W3110 (Prokaryotes > Bacteria > Enterobacteria > Escherichia)
Projected from a reference pathway through KEGG orthologs, so not all of it need apply to this organism.

Reaction sequence 1:
(1) GTP => 2,5-Diamino-6-(5-phospho-D-ribosylamino)pyrimidin-4(3H)-one. GTP + 4 H2O <=> Formate + 2,5-Diamino-6-(5-phospho-D-ribosylamino)pyrimidin-4(3H)-one + 2 Orthophosphate (R00425, EC 3.5.4.25). Catalysed by GTP cyclohydrolase II: ribA (JW1269).
(2) 2,5-Diamino-6-(5-phospho-D-ribosylamino)pyrimidin-4(3H)-one => 5-Amino-6-(5'-phosphoribosylamino)uracil. 2,5-Diamino-6-(5-phospho-D-ribosylamino)pyrimidin-4(3H)-one + H2O <=> 5-Amino-6-(5'-phosphoribosylamino)uracil + Ammonia (R03459, EC 3.5.4.26). Catalysed by diaminohydroxyphosphoribosylaminopyrimidine deaminase / 5-amino-6-(5-phosphoribosylamino)uracil reductase: ribD (JW0404).
(3) 5-Amino-6-(5'-phosphoribosylamino)uracil => 5-Amino-6-(5'-phospho-D-ribitylamino)uracil. 5-Amino-6-(5'-phospho-D-ribitylamino)uracil + NADP+ <=> 5-Amino-6-(5'-phosphoribosylamino)uracil + NADPH + H+ (R03458, EC 1.1.1.193). Catalysed by diaminohydroxyphosphoribosylaminopyrimidine deaminase / 5-amino-6-(5-phosphoribosylamino)uracil reductase: ribD.
(4) 5-Amino-6-(5'-phospho-D-ribitylamino)uracil => 5-Amino-6-(1-D-ribitylamino)uracil. 5-Amino-6-(5'-phospho-D-ribitylamino)uracil + H2O <=> 5-Amino-6-(1-D-ribitylamino)uracil + Orthophosphate (R07280, EC 3.1.3.104). Catalysed by FMN hydrolase / 5-amino-6-(5-phospho-D-ribitylamino)uracil phosphatase: ybjI (JW5113); FMN hydrolase / 5-amino-6-(5-phospho-D-ribitylamino)uracil phosphatase: yigB (JW3785).
(5) New starting compound: D-Ribulose 5-phosphate => L-3,4-Dihydroxybutan-2-one 4-phosphate. D-Ribulose 5-phosphate <=> L-3,4-Dihydroxybutan-2-one 4-phosphate + Formate (R07281, EC 4.1.99.12). Catalysed by 3,4-dihydroxy 2-butanone 4-phosphate synthase: ribB (JW3009).
(6) 5-Amino-6-(1-D-ribitylamino)uracil + L-3,4-Dihydroxybutan-2-one 4-phosphate => 6,7-Dimethyl-8-(D-ribityl)lumazine. 5-Amino-6-(1-D-ribitylamino)uracil + L-3,4-Dihydroxybutan-2-one 4-phosphate <=> 6,7-Dimethyl-8-(D-ribityl)lumazine + 2 H2O + Orthophosphate (R04457, EC 2.5.1.78). Catalysed by 6,7-dimethyl-8-ribityllumazine synthase: ribE (JW0405).
(7) 6,7-Dimethyl-8-(D-ribityl)lumazine => Riboflavin. 2 6,7-Dimethyl-8-(D-ribityl)lumazine <=> Riboflavin + 5-Amino-6-(1-D-ribitylamino)uracil (R00066, EC 2.5.1.9). Catalysed by riboflavin synthase: ribC (JW1654).
(8) Riboflavin => FMN. ATP + Riboflavin <=> ADP + FMN (R00549, EC 2.7.1.26). Catalysed by riboflavin kinase / FMN adenylyltransferase: ribF (JW0023).
(9) FMN => FAD. ATP + FMN <=> Diphosphate + FAD (R00161, EC 2.7.7.2). Catalysed by riboflavin kinase / FMN adenylyltransferase: ribF.

Further reactions:
FMN => Riboflavin. FMN + H2O <=> Riboflavin + Orthophosphate (R00548, EC 3.1.3.102, 3.1.3.2). Catalysed by 4-phytase / acid phosphatase: appA (JW0963); acid phosphatase (class B): aphA (JW4015); FMN hydrolase / 5-amino-6-(5-phospho-D-ribitylamino)uracil phosphatase: ybjI; FMN hydrolase / 5-amino-6-(5-phospho-D-ribitylamino)uracil phosphatase: yigB.
Riboflavin => Reduced riboflavin. Reduced riboflavin + NADP+ <=> Riboflavin + NADPH + H+ (R05707, EC 1.5.1.41). Catalysed by NAD(P)H-flavin reductase: fre (JW3820).
FMN => Reduced FMN. Reduced FMN + NAD+ <=> FMN + NADH + H+ (R05705, EC 1.5.1.41). Catalysed by NAD(P)H-flavin reductase: fre.
Dimethylallyl phosphate + Reduced FMN => Prenylated FMNH2. Dimethylallyl phosphate + Reduced FMN <=> Prenylated FMNH2 + Orthophosphate (R11225, EC 2.5.1.129). Catalysed by flavin prenyltransferase: ubiX (JW2308).
FMN => Reduced FMN. Reduced FMN + NADP+ <=> FMN + NADPH + H+ (R05706, EC 1.5.1.38). Catalysed by FMN reductase: ssuE (JW0920).
Riboflavin => Reduced riboflavin. Reduced riboflavin + NAD+ <=> Riboflavin + NADH + H+ (R09750, EC 1.5.1.41). Catalysed by NAD(P)H-flavin reductase: fre.
Dimethylallyl diphosphate => Dimethylallyl phosphate. Dimethylallyl diphosphate + H2O <=> Dimethylallyl phosphate + Orthophosphate (R12896, EC 3.6.1.-). Catalysed by ADP-ribose diphosphatase: nudF (JW3002); phosphatase NudJ: ymfB (JW1120).
Prenol => Dimethylallyl phosphate. Prenol + ATP <=> Dimethylallyl phosphate + ADP (R12897, EC 2.7.1.-). Catalysed by hydroxyethylthiazole kinase: thiM (JW2091).

Compounds on the reference map, across all species:
FAD; GTP; FMN; D-Ribulose 5-phosphate; Dimethylallyl diphosphate; Riboflavin; Ribitol; Reduced riboflavin; 5-Amino-6-(5'-phosphoribosylamino)uracil; 2,5-Diamino-6-(5-phospho-D-ribosylamino)pyrimidin-4(3H)-one; FADH2; Prenol; Lumichrome; Reduced FMN; Dimethylbenzimidazole; 6,7-Dimethyl-8-(D-ribityl)lumazine; 5-Amino-6-(5'-phospho-D-ribitylamino)uracil; 5-Amino-6-(1-D-ribitylamino)uracil; 7-Hydroxy-6-methyl-8-ribityllumazine; L-3,4-Dihydroxybutan-2-one 4-phosphate; 2-Amino-5-formylamino-6-(5-phospho-D-ribosylamino)pyrimidin-4(3H)-one; 2,5-Diamino-6-(5-phospho-D-ribitylamino)pyrimidin-4(3H)-one; Dimethylallyl phosphate; Prenylated FMNH2

Name of this pathway: Riboflavin metabolism - Escherichia coli K-12 W3110
KEGG pathway ecj00740
Class: Metabolism > Metabolism of cofactors and vitamins

Modules complete in this genome:
Riboflavin biosynthesis, plants and bacteria, GTP => riboflavin/FMN/FAD (M00125)

Related pathways:
Pentose phosphate pathway; Pentose and glucuronate interconversions; Purine metabolism; Porphyrin metabolism; Terpenoid backbone biosynthesis
